ModelinRefCondition_dgdg183_6_9_12_c (bgoli/cbmpy-dev): Transport, Inner Membrane
Organism: an organism or community that the file does not name
23 reactions.
The model file names no subsystems; reactions are grouped by the subsystem or pathway that their identifiers have in BiGG, VMH, KEGG or MetaCyc, so a group may be only a fragment of its pathway.

reaction | equation | compartment | EC | gene rule | PMID
Na+/glutamate symport (periplasm) | L-Glutamate [periplasm] + Sodium [periplasm] => L-Glutamate [cytosol] + Sodium [cytosol] | several | - | - | -
hydrogen transport | H2 [periplasm] <=> H2 [cytosol] | several | - | - | -
manganese (Mn+2) transport in via proton symport (periplasm) | H+ [periplasm] + Mn2+ [periplasm] => H+ [cytosol] + Mn2+ [cytosol] | several | - | - | -
Bicarbonate transport via ABC system (periplasm) | ATP [cytosol] + H2O [cytosol] + Bicarbonate [periplasm] => ADP [cytosol] + H+ [cytosol] + Bicarbonate [cytosol] + Phosphate [cytosol] | several | - | - | -
Bicarbonate transport (Na/HCO3 cotransport periplasme) | Sodium [periplasm] + Bicarbonate [periplasm] => Bicarbonate [cytosol] + Sodium [cytosol] | several | - | - | -
L-histidine transport via ABC system (periplasm) | ATP [cytosol] + H2O [cytosol] + L-Histidine [periplasm] => ADP [cytosol] + H+ [cytosol] + Phosphate [cytosol] + L-Histidine [cytosol] | several | 3.6.3.21 | - | -
putrescine transport in via proton symport | H+ [periplasm] + Putrescine [periplasm] => H+ [cytosol] + Putrescine [cytosol] | several | - | - | -
L-proline transport via ABC system (periplasm) | ATP [cytosol] + H2O [cytosol] + L-Proline [periplasm] => ADP [cytosol] + H+ [cytosol] + Phosphate [cytosol] + L-Proline [cytosol] | several | - | - | -
acetate reversible transport via proton symport (periplasm) | H+ [periplasm] + Acetate [periplasm] <=> H+ [cytosol] + Acetate [cytosol] | several | - | - | -
L-alanine transport via ABC system (periplasm) | ATP [cytosol] + H2O [cytosol] + L-Alanine [periplasm] => ADP [cytosol] + H+ [cytosol] + Phosphate [cytosol] + L-Alanine [cytosol] | several | - | - | -
D-glucose transport in via proton symport (periplasm) | H+ [periplasm] + D-Glucose [periplasm] <=> D-Glucose [cytosol] + H+ [cytosol] | several | - | - | -
putrescine transport via ABC system (periplasm) | ATP [cytosol] + H2O [cytosol] + Putrescine [periplasm] => ADP [cytosol] + H+ [cytosol] + Phosphate [cytosol] + Putrescine [cytosol] | several | 3.6.3.31 | - | -
L-leucine transport via ABC system (periplasm) | ATP [cytosol] + H2O [cytosol] + L-Leucine [periplasm] => ADP [cytosol] + H+ [cytosol] + Phosphate [cytosol] + L-Leucine [cytosol] | several | - | - | -
CO2 transport via diffusion ( cytosol to periplasm ) | CO2 [cytosol] => CO2 [periplasm] | several | - | - | -
L-arginine transport via ABC system (periplasm) | ATP [cytosol] + H2O [cytosol] + L-Arginine [periplasm] => ADP [cytosol] + H+ [cytosol] + Phosphate [cytosol] + L-Arginine [cytosol] | several | 3.6.3.21 | - | -
co transport via diffusion (periplasm to cytosol) | Carbon monoxide [periplasm] <=> Carbon monoxide [cytosol] | several | - | - | -
L-lysine transport via ABC system (periplasm) | ATP [cytosol] + H2O [cytosol] + L-Lysine [periplasm] => ADP [cytosol] + H+ [cytosol] + Phosphate [cytosol] + L-Lysine [cytosol] | several | 3.6.3.21 | - | -
calcium transport via ABC system (periplasm) | ATP [cytosol] + H2O [cytosol] + Calcium [periplasm] => ADP [cytosol] + H+ [cytosol] + Phosphate [cytosol] + Calcium [cytosol] | several | 3.6.3, 3.6.3.8 | - | -
Nitrate transport via ABC system (periplasm) | ATP [cytosol] + H2O [cytosol] + Nitrate [periplasm] => ADP [cytosol] + H+ [cytosol] + Phosphate [cytosol] + Nitrate [cytosol] | several | 3.6.3.26 | - | -
spermidine transport via ABC system (periplasm) | ATP [cytosol] + H2O [cytosol] + Spermidine [periplasm] => ADP [cytosol] + H+ [cytosol] + Phosphate [cytosol] + Spermidine [cytosol] | several | 3.6.3.31 | - | -
H2O transport via diffusion (periplasm) | H2O [periplasm] <=> H2O [cytosol] | several | - | - | -
L-glutamine transport via ABC system (periplasm) | ATP [cytosol] + H2O [cytosol] + L-Glutamine [periplasm] => ADP [cytosol] + H+ [cytosol] + Phosphate [cytosol] + L-Glutamine [cytosol] | several | 3.6.3.21 | - | -
Cyanate transport via proton symport (periplasm) | H+ [periplasm] + Cyanate [periplasm] => H+ [cytosol] + Cyanate [cytosol] | several | - | - | -